bin.2 (chinnyy/Gapseq_sponge_MAGs): TCA cycle III (animals)
Organism: an organism or community that the file does not name
12 reactions and 4 genes.

reaction | equation | compartment | EC | gene rule | PMID
(S)-malate:NAD+ oxidoreductase | NAD + L-Malate <=> H+ + NADH + Oxaloacetate | cytosol | 1.1.1.37 | contig_16_1860226_1859327 | -
acetyl-CoA:oxaloacetate C-acetyltransferase (thioester-hydrolysing) | H2O + Acetyl-CoA + Oxaloacetate => H+ + CoA + Citrate | cytosol | 2.3.3.16, 2.3.3.1, 4.1.3.7 | contig_16_1858117_1859226 | -
citrate hydroxymutase | Citrate <=> Isocitrate | cytosol | 4.2.1.3, 4.2.1.4 | contig_16_1743732_1746212 | -
Isocitrate:NAD+ oxidoreductase (decarboxylating) | NAD + Isocitrate => CO2 + NADH + 2-Oxoglutarate | cytosol | 1.1.1.286, 1.1.1.41 | contig_16_1597308_1596343 | -
isocitrate hydro-lyase (cis-aconitate-forming) | Isocitrate <=> H2O + cis-Aconitate | cytosol | 4.2.1.3, 4.2.1.4 | contig_16_1743732_1746212 | -
citrate hydro-lyase (cis-aconitate-forming) | Citrate <=> H2O + cis-Aconitate | cytosol | 4.2.1.3, 4.2.1.4 | contig_16_1743732_1746212 | -
isocitrate hydro-lyase (cis-aconitate-forming) | D-threo-Isocitric acid <=> H2O + cis-Aconitate | cytosol | 4.2.1.3, 4.2.1.4 | contig_16_1743732_1746212 | -
isocitrate hydro-lyase (cis-aconitate-forming) | D-erythro-Isocitric acid <=> H2O + cis-Aconitate | cytosol | 4.2.1.3, 4.2.1.4 | contig_16_1743732_1746212 | -
citrate hydroxymutase | Citrate <=> D-threo-Isocitric acid | cytosol | 4.2.1.3, 4.2.1.4 | contig_16_1743732_1746212 | -
isocitrate dehydrogenase (NAD+) | NAD + D-threo-Isocitric acid => CO2 + NADH + 2-Oxoglutarate | cytosol | 1.1.1.286, 1.1.1.41 | contig_16_1597308_1596343 | -
citrate hydroxymutase | Citrate <=> D-erythro-Isocitric acid | cytosol | 4.2.1.3, 4.2.1.4 | contig_16_1743732_1746212 | -
(S)-malate hydro-lyase (fumarate-forming) | L-Malate <=> H2O + Fumarate | cytosol | 4.2.1.2 | - | -